Riboflavin metabolism - Rahnella aquatilis HX2
KEGG pathway raa00740
Organism: Rahnella aquatilis HX2 (Prokaryotes > Bacteria > Enterobacteria > Rahnella)
Projected from a reference pathway through KEGG orthologs, so not all of it need apply to this organism.
Class: Metabolism > Metabolism of cofactors and vitamins

Riboflavin biosynthesis, plants and bacteria, GTP => riboflavin/FMN/FAD (module M00125, complete in this genome)
Step 1: GTP => 2,5-Diamino-6-(5-phospho-D-ribosylamino)pyrimidin-4(3H)-one. GTP + 4 H2O <=> Formate + 2,5-Diamino-6-(5-phospho-D-ribosylamino)pyrimidin-4(3H)-one + 2 Orthophosphate (R00425, EC 3.5.4.25). Catalysed by GTP cyclohydrolase II: ribA (Q7S_12955).
Step 2: 2,5-Diamino-6-(5-phospho-D-ribosylamino)pyrimidin-4(3H)-one => 5-Amino-6-(5'-phosphoribosylamino)uracil. 2,5-Diamino-6-(5-phospho-D-ribosylamino)pyrimidin-4(3H)-one + H2O <=> 5-Amino-6-(5'-phosphoribosylamino)uracil + Ammonia (R03459, EC 3.5.4.26). Catalysed by diaminohydroxyphosphoribosylaminopyrimidine deaminase / 5-amino-6-(5-phosphoribosylamino)uracil reductase: ribD (Q7S_17010).
Step 3: 5-Amino-6-(5'-phosphoribosylamino)uracil => 5-Amino-6-(5'-phospho-D-ribitylamino)uracil. 5-Amino-6-(5'-phospho-D-ribitylamino)uracil + NADP+ <=> 5-Amino-6-(5'-phosphoribosylamino)uracil + NADPH + H+ (R03458, EC 1.1.1.193). Catalysed by diaminohydroxyphosphoribosylaminopyrimidine deaminase / 5-amino-6-(5-phosphoribosylamino)uracil reductase: ribD.
Step 4: 5-Amino-6-(5'-phospho-D-ribitylamino)uracil => 5-Amino-6-(1-D-ribitylamino)uracil. 5-Amino-6-(5'-phospho-D-ribitylamino)uracil + H2O <=> 5-Amino-6-(1-D-ribitylamino)uracil + Orthophosphate (R07280, EC 3.1.3.104). Catalysed by FMN hydrolase / 5-amino-6-(5-phospho-D-ribitylamino)uracil phosphatase: Q7S_25236; FMN hydrolase / 5-amino-6-(5-phospho-D-ribitylamino)uracil phosphatase: Q7S_21565.
Step 5: New starting compound: D-Ribulose 5-phosphate => L-3,4-Dihydroxybutan-2-one 4-phosphate. D-Ribulose 5-phosphate <=> L-3,4-Dihydroxybutan-2-one 4-phosphate + Formate (R07281, EC 4.1.99.12). Catalysed by 3,4-dihydroxy 2-butanone 4-phosphate synthase: ribB (Q7S_02850).
Step 6: 5-Amino-6-(1-D-ribitylamino)uracil + L-3,4-Dihydroxybutan-2-one 4-phosphate => 6,7-Dimethyl-8-(D-ribityl)lumazine. 5-Amino-6-(1-D-ribitylamino)uracil + L-3,4-Dihydroxybutan-2-one 4-phosphate <=> 6,7-Dimethyl-8-(D-ribityl)lumazine + 2 H2O + Orthophosphate (R04457, EC 2.5.1.78). Catalysed by 6,7-dimethyl-8-ribityllumazine synthase: ribH (Q7S_17005).
Step 7: 6,7-Dimethyl-8-(D-ribityl)lumazine => Riboflavin. 2 6,7-Dimethyl-8-(D-ribityl)lumazine <=> Riboflavin + 5-Amino-6-(1-D-ribitylamino)uracil (R00066, EC 2.5.1.9). Catalysed by riboflavin synthase: Q7S_13885.
Step 8: Riboflavin => FMN. ATP + Riboflavin <=> ADP + FMN (R00549, EC 2.7.1.26). Catalysed by riboflavin kinase / FMN adenylyltransferase: Q7S_19275.
Step 9: FMN => FAD. ATP + FMN <=> Diphosphate + FAD (R00161, EC 2.7.7.2). Catalysed by riboflavin kinase / FMN adenylyltransferase: Q7S_19275.

Further reactions
  FMN => Riboflavin. FMN + H2O <=> Riboflavin + Orthophosphate (R00548, EC 3.1.3.102, 3.1.3.2). Catalysed by acid phosphatase (class B): aphA (Q7S_15640); acid phosphatase (class A): Q7S_22866, Q7S_02715; FMN hydrolase / 5-amino-6-(5-phospho-D-ribitylamino)uracil phosphatase: Q7S_25236; FMN hydrolase / 5-amino-6-(5-phospho-D-ribitylamino)uracil phosphatase: Q7S_21565.
  Dimethylallyl phosphate + Reduced FMN => Prenylated FMNH2. Dimethylallyl phosphate + Reduced FMN <=> Prenylated FMNH2 + Orthophosphate (R11225, EC 2.5.1.129). Catalysed by flavin prenyltransferase: Q7S_05925.
  FMN => Reduced FMN. Reduced FMN + NADP+ <=> FMN + NADPH + H+ (R05706, EC 1.5.1.38). Catalysed by FMN reductase: Q7S_07430.
  Dimethylallyl diphosphate => Dimethylallyl phosphate. Dimethylallyl diphosphate + H2O <=> Dimethylallyl phosphate + Orthophosphate (R12896, EC 3.6.1.-). Catalysed by ADP-ribose diphosphatase: nudF (Q7S_02880); phosphatase NudJ: Q7S_14735.
  Prenol => Dimethylallyl phosphate. Prenol + ATP <=> Dimethylallyl phosphate + ADP (R12897, EC 2.7.1.-). Catalysed by hydroxyethylthiazole kinase: Q7S_05085.

Modules complete in this genome
  Riboflavin biosynthesis, plants and bacteria, GTP => riboflavin/FMN/FAD (M00125)
